Bl_obeum_A2162 (cumbof/muODE): 1,4-dimethylbenzene degradation to 4-methylbenzoate
Organism: an organism or community that the file does not name
7 reactions and 1 gene.

1. 4-hydroxybenzaldehyde:NAD+ oxidoreductase (rxn00957_c0), EC 1.2.1.28
   H2O + NAD + p-Hydroxybenzaldehyde ⇌ 2 H+ + NADH + 4-Hydroxybenzoate  (cytosol)
   KEGG R01293; MetaNetX MNXR105209

2. Benzaldehyde:NAD+ oxidoreductase (rxn01032_c0), EC 1.2.1.28
   H2O + NAD + Benzaldehyde ⇌ 2 H+ + NADH + Benzoate  (cytosol)
   KEGG R01419, R01486; MetaNetX MNXR96365

3. p-Methylbenzaldehyde:NADP+ oxidoreductase (rxn03601_c0), EC 1.2.1.28
   H2O + NADP + p-Tolualdehyde ⇌ 2 H+ + NADPH + Toluate  (cytosol)
   Genes: NZ_DS483516_1_180
   KEGG R05289; MetaNetX MNXR109459

4. Benzaldehyde dehydrogenase (rxn12782_c0), EC 1.2.1.7
   H2O + NAD + p-Tolualdehyde ⇌ 2 H+ + NADH + Toluate  (cytosol)
   Genes: NZ_DS483516_1_180
   MetaNetX MNXR95031

5. rxn03934 (rxn03934_c0), EC 1.2.1.28
   H2O + NADP + o-Tolualdehyde ⇌ 2 H+ + NADPH + o-Toluate  (cytosol)
   Genes: NZ_DS483516_1_180
   KEGG R05663; MetaNetX MNXR109745

6. rxn03935 (rxn03935_c0), EC 1.2.1.28
   H2O + NADP + m-Tolualdehyde ⇌ 2 H+ + NADPH + m-toluate  (cytosol)
   Genes: NZ_DS483516_1_180
   KEGG R05664; MetaNetX MNXR109746

7. 3-hydroxybenzaldehyde:NAD+ oxidoreductase (rxn07482_c0), EC 1.2.1.28
   H2O + NAD + 3-Hydroxybenzaldehyde ⇌ 2 H+ + NADH + 3-Hydroxybenzoate  (cytosol)
   KEGG R07667; MetaNetX MNXR111262